One subsystem of AGORA2 Clostridium perfringens F262, a genome-scale metabolic model of Clostridium perfringens F262, version 2.01: 14 reactions and 21 genes.

1. aspartate-semialdehyde dehydrogenase, EC 1.2.1.11
   L-Aspartate 4-semialdehyde + NADP+ + phosphate <-> 4-Phospho-L-aspartate + H+ + NADPH  (cytosol)
   Genes: 883064.3.2222_2.peg

2. aspartate kinase, EC 2.7.2.4
   L-aspartate + ATP <-> 4-Phospho-L-aspartate + ADP  (cytosol)
   Genes: 883064.3.2001.peg

3. Choline sulfate sulfohydrolase, EC 3.1.6.6
   Choline sulfate + H2O -> Choline + H+ + sulfate  (cytosol)
   Genes: HA1_RS01130

4. choline dehydrogenase, EC 1.1.1.-, 1.1.1.1
   Choline + NAD+ -> betaine aldehyde + H+ + NADH  (cytosol)
   Genes: WP_003480631.1 or WP_003479878.1 or HA1_RS14405 or HA1_RS02205 or WP_003480148.1 or WP_003474541.1

5. glycine cleavage complex, EC 2.1.2.10
   S-Aminomethyldihydrolipoylprotein + 5,6,7,8-Tetrahydrofolate -> Dihydrolipolprotein + 5,10-Methylenetetrahydrofolate + Ammonium  (cytosol)
   Genes: WP_003461485.1 or HA1_RS03420

6. 3-Phospho-D-glycerateNAD+ 2-oxidoreductase, EC 1.1.1.95
   3-Phospho-D-glycerate + NAD+ <-> 3-phosphonatooxypyruvate(3-) + H+ + NADH  (cytosol)
   Genes: 883064.3.53.peg

7. Phosphoserine Transaminase, EC 2.6.1.52
   3-phosphonatooxypyruvate(3-) + L-glutamate -> 2-Oxoglutarate + O-Phospho-L-serine  (cytosol)

8. Phosphoserine Phosphatase (L-Serine), EC 3.1.3.3
   H2O + O-Phospho-L-serine -> phosphate + L-serine  (cytosol)
   Genes: 883064.3.1446_4.peg or 883064.3.2374_4.peg or 883064.3.239_4.peg or 883064.3.247_4.peg

9. L-Serine hydro-lyase (adding homocysteine)
   Hydrogen sulfide + L-serine -> L-cysteine + H2O  (cytosol)
   Genes: HA1_RS00885

10. glycine hydroxymethyltransferase
   L-serine + 5,6,7,8-Tetrahydrofolate -> Glycine + H2O + 5,10-Methylenetetrahydrofolate  (cytosol)
   Genes: 883064.3.2246.peg

11. Glycine N-Methyltransferase, EC 2.1.1.156, 2.1.1.162, 2.1.1.20
   S-Adenosyl-L-methionine + Glycine -> S-Adenosyl-L-homocysteine + H+ + Sarcosine  (cytosol)

12. sarcosine oxidase, EC 1.5.3.1
   H2O + O2 + Sarcosine -> formaldehyde + Glycine + Hydrogen peroxide  (cytosol)
   Genes: HA1_RS12605 and unknown gene

13. serine-pyruvate aminotransferase, EC 2.6.1.51
   Pyruvate + L-serine <-> L-alanine + 3-hydroxypyruvate  (cytosol)
   Genes: HA1_RS00285 and unknown gene

14. L-Threonine Deaminase, EC 4.3.1.19
   L-threonine -> 2-Oxobutanoate + Ammonium  (cytosol)
   Genes: 883064.3.1433_1.peg

Subsystem: Glycine, serine, alanine, and threonine metabolism